Metabolic pathways - Arthrobacter jiangjiafuii (part 3 of 7)
KEGG pathway ajg01100
Organism: Arthrobacter jiangjiafuii (Prokaryotes > Bacteria > Actinomycetota > Arthrobacter)
Projected from a reference pathway through KEGG orthologs, so not all of it need apply to this organism.

beta-Oxidation (module M00087, partly present):
(24) 3-Oxohexanoyl-CoA <=> Butanoyl-CoA + Acetyl-CoA. Acetyl-CoA + Butanoyl-CoA <=> CoA + 3-Oxohexanoyl-CoA (R01177, EC 2.3.1.16, 2.3.1.9). Catalysed by acetyl-CoA C-acetyltransferase: KKR91_07100, KKR91_09110, KKR91_13570, KKR91_15450; acetyl-CoA acyltransferase: KKR91_07100, KKR91_06965.
(25) Butanoyl-CoA <=> Crotonoyl-CoA. Butanoyl-CoA + FAD <=> FADH2 + Crotonoyl-CoA (R01175, EC 1.3.3.6, 1.3.8.7). Catalysed by acyl-CoA oxidase: KKR91_09120; acyl-CoA dehydrogenase: KKR91_15340.
(26) Crotonoyl-CoA <=> (S)-3-Hydroxybutanoyl-CoA. (S)-3-Hydroxybutanoyl-CoA <=> Crotonoyl-CoA + H2O (R03026, EC 4.2.1.17). Catalysed by enoyl-CoA hydratase: KKR91_09735.
(27) (S)-3-Hydroxybutanoyl-CoA <=> Acetoacetyl-CoA. Reaction R01975. No gene is listed for this step.
(28) Acetoacetyl-CoA <=> Acetyl-CoA. 2 Acetyl-CoA <=> CoA + Acetoacetyl-CoA (R00238, EC 2.3.1.16, 2.3.1.9). Catalysed by acetyl-CoA C-acetyltransferase: KKR91_07100, KKR91_09110, KKR91_13570, KKR91_15450; acetyl-CoA acyltransferase: KKR91_07100, KKR91_06965.

Tetrahydrofolate biosynthesis, GTP => THF (module M00126, partly present):
(1) GTP <=> Formamidopyrimidine nucleoside triphosphate. GTP + H2O <=> Formamidopyrimidine nucleoside triphosphate (R00428, EC 3.5.4.16). Catalysed by GTP cyclohydrolase IA: folE (KKR91_00440).
(2) Formamidopyrimidine nucleoside triphosphate <=> 2,5-Diaminopyrimidine nucleoside triphosphate. Formamidopyrimidine nucleoside triphosphate + H2O <=> 2,5-Diaminopyrimidine nucleoside triphosphate + Formate (R05046, EC 3.5.4.16). Catalysed by GTP cyclohydrolase IA: folE.
(3) 2,5-Diaminopyrimidine nucleoside triphosphate <=> 2,5-Diamino-6-(5'-triphosphoryl-3',4'-trihydroxy-2'-oxopentyl)-amino-4-oxopyrimidine (R05048, EC 3.5.4.16). Catalysed by GTP cyclohydrolase IA: folE.
(4) 2,5-Diamino-6-(5'-triphosphoryl-3',4'-trihydroxy-2'-oxopentyl)-amino-4-oxopyrimidine <=> 7,8-Dihydroneopterin 3'-triphosphate. 7,8-Dihydroneopterin 3'-triphosphate + H2O <=> 2,5-Diamino-6-(5'-triphosphoryl-3',4'-trihydroxy-2'-oxopentyl)-amino-4-oxopyrimidine (R04639, EC 3.5.4.16). Catalysed by GTP cyclohydrolase IA: folE.
(5) 7,8-Dihydroneopterin 3'-triphosphate <=> Dihydroneopterin phosphate. Reaction R04638. No gene is listed for this step.
(6) Dihydroneopterin phosphate <=> 7,8-Dihydroneopterin. Reaction R04621. No gene is listed for this step.
(7) 7,8-Dihydroneopterin <=> 6-(Hydroxymethyl)-7,8-dihydropterin. 7,8-Dihydroneopterin <=> Glycolaldehyde + 6-(Hydroxymethyl)-7,8-dihydropterin (R03504, EC 4.1.2.25). Catalysed by 7,8-dihydroneopterin aldolase/epimerase/oxygenase: folB (KKR91_00450).
(8) 6-(Hydroxymethyl)-7,8-dihydropterin <=> 6-Hydroxymethyl-7,8-dihydropterin diphosphate. ATP + 6-(Hydroxymethyl)-7,8-dihydropterin <=> AMP + 6-Hydroxymethyl-7,8-dihydropterin diphosphate (R03503, EC 2.7.6.3). Catalysed by 2-amino-4-hydroxy-6-hydroxymethyldihydropteridine diphosphokinase: folK (KKR91_00455).
(9) From the product of step 7: 6-(Hydroxymethyl)-7,8-dihydropterin <=> Dihydropteroate. 6-(Hydroxymethyl)-7,8-dihydropterin + 4-Aminobenzoate <=> Dihydropteroate + H2O (R03066, EC 2.5.1.15). Catalysed by dihydropteroate synthase: folP (KKR91_00445).
(10) From the product of step 8: 6-Hydroxymethyl-7,8-dihydropterin diphosphate <=> Dihydropteroate. 6-Hydroxymethyl-7,8-dihydropterin diphosphate + 4-Aminobenzoate <=> Diphosphate + Dihydropteroate (R03067, EC 2.5.1.15). Catalysed by dihydropteroate synthase: folP.
(11) Dihydropteroate <=> Dihydrofolate. ATP + Dihydropteroate + L-Glutamate <=> ADP + Orthophosphate + Dihydrofolate (R02237, EC 6.3.2.12, 6.3.2.17). Catalysed by dihydrofolate synthase / folylpolyglutamate synthase: KKR91_10775.
(12) Dihydrofolate <=> Tetrahydrofolate. Tetrahydrofolate + NAD+ <=> Dihydrofolate + NADH + H+ (R00936, EC 1.5.1.3). Catalysed by dihydrofolate reductase: KKR91_13710. Alternatively: Tetrahydrofolate + NADP+ <=> Dihydrofolate + NADPH + H+ (R00939, EC 1.5.1.3). Catalysed by dihydrofolate reductase: KKR91_13710.

Heme biosynthesis, plants and bacteria, glutamate => heme (module M00121, partly present):
(1) L-Glutamate <=> L-Glutamyl-tRNA(Glu). tRNA(Glu) + L-Glutamate + ATP <=> L-Glutamyl-tRNA(Glu) + Diphosphate + AMP (R05578, EC 6.1.1.17). Catalysed by glutamyl-tRNA synthetase: gluQRS (KKR91_03410), KKR91_11500.
(2) L-Glutamyl-tRNA(Glu) <=> (S)-4-Amino-5-oxopentanoate. L-Glutamyl-tRNA(Glu) + NADPH + H+ <=> (S)-4-Amino-5-oxopentanoate + tRNA(Glu) + NADP+ (R04109, EC 1.2.1.70). Catalysed by glutamyl-tRNA reductase: KKR91_12755.
(3) (S)-4-Amino-5-oxopentanoate <=> 5-Aminolevulinate. 5-Aminolevulinate <=> (S)-4-Amino-5-oxopentanoate (R02272, EC 5.4.3.8). Catalysed by glutamate-1-semialdehyde 2,1-aminomutase: hemL (KKR91_12715).
(4) 5-Aminolevulinate <=> Porphobilinogen. 2 5-Aminolevulinate <=> Porphobilinogen + 2 H2O (R00036, EC 4.2.1.24). Catalysed by porphobilinogen synthase: hemB (KKR91_12720).
(5) Porphobilinogen <=> Hydroxymethylbilane. 4 Porphobilinogen + H2O <=> Hydroxymethylbilane + 4 Ammonia (R00084, EC 2.5.1.61). Catalysed by hydroxymethylbilane synthase: hemC (KKR91_12730).
(6) Hydroxymethylbilane <=> Uroporphyrinogen III. Hydroxymethylbilane <=> Uroporphyrinogen III + H2O (R03165, EC 4.2.1.75). Catalysed by uroporphyrinogen III methyltransferase / synthase: KKR91_12725.
(7) Uroporphyrinogen III <=> Coproporphyrinogen III. Uroporphyrinogen III <=> Coproporphyrinogen III + 4 CO2 (R03197, EC 4.1.1.37). Catalysed by uroporphyrinogen decarboxylase: hemE (KKR91_12750).
(8) Coproporphyrinogen III <=> Protoporphyrinogen IX. Reaction R03220 or R06895. No gene is listed for this step.
(9) Protoporphyrinogen IX <=> Protoporphyrin. Protoporphyrinogen IX + 3 Oxygen <=> Protoporphyrin + 3 Hydrogen peroxide (R03222, EC 1.3.3.4). Catalysed by protoporphyrinogen/coproporphyrinogen III oxidase: hemG (KKR91_12745).
(10) Protoporphyrin <=> Heme. Protoporphyrin + Fe2+ <=> Heme + 2 H+ (R00310, EC 4.98.1.1). Catalysed by protoporphyrin/coproporphyrin ferrochelatase: KKR91_12735.

Riboflavin biosynthesis, plants and bacteria, GTP => riboflavin/FMN/FAD (module M00125, partly present):
(1) GTP <=> 2,5-Diamino-6-(5-phospho-D-ribosylamino)pyrimidin-4(3H)-one. GTP + 4 H2O <=> Formate + 2,5-Diamino-6-(5-phospho-D-ribosylamino)pyrimidin-4(3H)-one + 2 Orthophosphate (R00425, EC 3.5.4.25). Catalysed by 3,4-dihydroxy 2-butanone 4-phosphate synthase / GTP cyclohydrolase II: ribB (KKR91_07305).
(2) 2,5-Diamino-6-(5-phospho-D-ribosylamino)pyrimidin-4(3H)-one <=> 5-Amino-6-(5'-phosphoribosylamino)uracil. 2,5-Diamino-6-(5-phospho-D-ribosylamino)pyrimidin-4(3H)-one + H2O <=> 5-Amino-6-(5'-phosphoribosylamino)uracil + Ammonia (R03459, EC 3.5.4.26). Catalysed by diaminohydroxyphosphoribosylaminopyrimidine deaminase / 5-amino-6-(5-phosphoribosylamino)uracil reductase: ribD (KKR91_07295).
(3) 5-Amino-6-(5'-phosphoribosylamino)uracil <=> 5-Amino-6-(5'-phospho-D-ribitylamino)uracil. 5-Amino-6-(5'-phospho-D-ribitylamino)uracil + NADP+ <=> 5-Amino-6-(5'-phosphoribosylamino)uracil + NADPH + H+ (R03458, EC 1.1.1.193). Catalysed by diaminohydroxyphosphoribosylaminopyrimidine deaminase / 5-amino-6-(5-phosphoribosylamino)uracil reductase: ribD.
(4) 5-Amino-6-(5'-phospho-D-ribitylamino)uracil <=> 5-Amino-6-(1-D-ribitylamino)uracil. Reaction R07280. No gene is listed for this step.
(5) New starting compound: D-Ribulose 5-phosphate <=> L-3,4-Dihydroxybutan-2-one 4-phosphate. D-Ribulose 5-phosphate <=> L-3,4-Dihydroxybutan-2-one 4-phosphate + Formate (R07281, EC 4.1.99.12). Catalysed by 3,4-dihydroxy 2-butanone 4-phosphate synthase / GTP cyclohydrolase II: ribB.
(6) 5-Amino-6-(1-D-ribitylamino)uracil + L-3,4-Dihydroxybutan-2-one 4-phosphate <=> 6,7-Dimethyl-8-(D-ribityl)lumazine. 5-Amino-6-(1-D-ribitylamino)uracil + L-3,4-Dihydroxybutan-2-one 4-phosphate <=> 6,7-Dimethyl-8-(D-ribityl)lumazine + 2 H2O + Orthophosphate (R04457, EC 2.5.1.78). Catalysed by 6,7-dimethyl-8-ribityllumazine synthase: ribH (KKR91_07310).
(7) 6,7-Dimethyl-8-(D-ribityl)lumazine <=> Riboflavin. 2 6,7-Dimethyl-8-(D-ribityl)lumazine <=> Riboflavin + 5-Amino-6-(1-D-ribitylamino)uracil (R00066, EC 2.5.1.9). Catalysed by riboflavin synthase: KKR91_07300.
(8) Riboflavin <=> FMN. ATP + Riboflavin <=> ADP + FMN (R00549, EC 2.7.1.26). Catalysed by riboflavin kinase / FMN adenylyltransferase: KKR91_05745.
(9) FMN <=> FAD. ATP + FMN <=> Diphosphate + FAD (R00161, EC 2.7.7.2). Catalysed by riboflavin kinase / FMN adenylyltransferase: KKR91_05745.

Heme biosynthesis, bacteria, glutamyl-tRNA => coproporphyrin III => heme (module M00926, partly present):
(1) L-Glutamyl-tRNA(Glu) <=> (S)-4-Amino-5-oxopentanoate. Reaction R04109 (KKR91_12755), as in step 2 of module M00121.
(2) (S)-4-Amino-5-oxopentanoate <=> 5-Aminolevulinate. Reaction R02272 (hemL), as in step 3 of module M00121.
(3) 5-Aminolevulinate <=> Porphobilinogen. Reaction R00036 (hemB), as in step 4 of module M00121.
(4) Porphobilinogen <=> Hydroxymethylbilane. Reaction R00084 (hemC), as in step 5 of module M00121.
(5) Hydroxymethylbilane <=> Uroporphyrinogen III. Reaction R03165 (KKR91_12725), as in step 6 of module M00121.
(6) Uroporphyrinogen III <=> Coproporphyrinogen III. Reaction R03197 (hemE), as in step 7 of module M00121.
(7) Coproporphyrinogen III <=> Coproporphyrin III. Coproporphyrinogen III + 3 Oxygen <=> Coproporphyrin III + 3 Hydrogen peroxide (R04178, EC 1.3.3.15). Catalysed by protoporphyrinogen/coproporphyrinogen III oxidase: hemG.
(8) Coproporphyrin III <=> Fe-coproporphyrin III. Fe-coproporphyrin III + 2 H+ <=> Coproporphyrin III + Fe2+ (R11329, EC 4.99.1.9). Catalysed by protoporphyrin/coproporphyrin ferrochelatase: KKR91_12735.
(9) Fe-coproporphyrin III <=> Heme. Reaction R11522. No gene is listed for this step.

Leucine degradation, leucine => acetoacetate + acetyl-CoA (module M00036, partly present):
(1) L-Leucine <=> 4-Methyl-2-oxopentanoate. L-Leucine + 2-Oxoglutarate <=> 4-Methyl-2-oxopentanoate + L-Glutamate (R01090, EC 2.6.1.42). Catalysed by branched-chain amino acid aminotransferase: KKR91_11540.
(2) 4-Methyl-2-oxopentanoate + Enzyme N6-(lipoyl)lysine => [Dihydrolipoyllysine-residue (2-methylpropanoyl)transferase] S-(3-methylbutanoyl)dihydrolipoyllysine. 4-Methyl-2-oxopentanoate + Thiamin diphosphate <=> 3-Methyl-1-hydroxybutyl-ThPP + CO2 (R07601, EC 1.2.4.4). Catalysed by 2-oxoisovalerate dehydrogenase E1 component subunit alpha: pdhA (KKR91_05555), pdhA (KKR91_14410), pdhA (KKR91_16330); 2-oxoisovalerate dehydrogenase E1 component subunit beta: KKR91_05560, KKR91_14405, KKR91_16325. Then: 3-Methyl-1-hydroxybutyl-ThPP + Enzyme N6-(lipoyl)lysine <=> [Dihydrolipoyllysine-residue (2-methylpropanoyl)transferase] S-(3-methylbutanoyl)dihydrolipoyllysine + Thiamin diphosphate (R07602, EC 1.2.4.4). Catalysed by 2-oxoisovalerate dehydrogenase E1 component subunit alpha: pdhA; 2-oxoisovalerate dehydrogenase E1 component subunit beta: KKR91_05560, KKR91_14405, KKR91_16325.
(3) [Dihydrolipoyllysine-residue (2-methylpropanoyl)transferase] S-(3-methylbutanoyl)dihydrolipoyllysine <=> 3-Methylbutanoyl-CoA + Enzyme N6-(dihydrolipoyl)lysine. 3-Methylbutanoyl-CoA + Enzyme N6-(dihydrolipoyl)lysine <=> CoA + [Dihydrolipoyllysine-residue (2-methylpropanoyl)transferase] S-(3-methylbutanoyl)dihydrolipoyllysine (R04097, EC 2.3.1.168). Catalysed by 2-oxoisovalerate dehydrogenase E2 component (dihydrolipoyl transacylase): KKR91_05565, KKR91_14400, KKR91_16320.
(4) Enzyme N6-(dihydrolipoyl)lysine <=> Enzyme N6-(lipoyl)lysine. Reaction R07618 (lpdA), as in step 6 of module M00009.
(5) From the product of step 3: 3-Methylbutanoyl-CoA <=> 3-Methylcrotonyl-CoA. 3-Methylbutanoyl-CoA + FAD <=> 3-Methylcrotonyl-CoA + FADH2 (R04095, EC 1.3.8.7). Catalysed by acyl-CoA dehydrogenase: KKR91_15340.
(6) 3-Methylcrotonyl-CoA <=> 3-Methylglutaconyl-CoA. ATP + 3-Methylcrotonyl-CoA + HCO3- <=> ADP + Orthophosphate + 3-Methylglutaconyl-CoA (R04138, EC 6.4.1.4). Catalysed by 3-methylcrotonyl-CoA carboxylase alpha subunit: KKR91_05585; 3-methylcrotonyl-CoA carboxylase beta subunit: KKR91_05580.
(7) 3-Methylglutaconyl-CoA <=> (S)-3-Hydroxy-3-methylglutaryl-CoA. Reaction R02085. No gene is listed for this step.
(8) (S)-3-Hydroxy-3-methylglutaryl-CoA <=> Acetoacetate. Reaction R01360. No gene is listed for this step.

Menaquinone biosynthesis, chorismate (+ polyprenyl-PP) => menaquinol (module M00116, partly present):
(1) Chorismate <=> Isochorismate (R01717, EC 5.4.4.2). Catalysed by menaquinone-specific isochorismate synthase: KKR91_14240.
(2) Isochorismate <=> 2-Succinyl-5-enolpyruvyl-6-hydroxy-3-cyclohexene-1-carboxylate. Isochorismate + 2-Oxoglutarate <=> 2-Succinyl-5-enolpyruvyl-6-hydroxy-3-cyclohexene-1-carboxylate + CO2 (R08165, EC 2.2.1.9). Catalysed by 2-succinyl-5-enolpyruvyl-6-hydroxy-3-cyclohexene-1-carboxylate synthase: menD (KKR91_14265).
(3) 2-Succinyl-5-enolpyruvyl-6-hydroxy-3-cyclohexene-1-carboxylate <=> (1R,6R)-6-Hydroxy-2-succinylcyclohexa-2,4-diene-1-carboxylate. Reaction R08166. No gene is listed for this step.
(4) (1R,6R)-6-Hydroxy-2-succinylcyclohexa-2,4-diene-1-carboxylate <=> 2-Succinylbenzoate. 2-Succinylbenzoate + H2O <=> (1R,6R)-6-Hydroxy-2-succinylcyclohexa-2,4-diene-1-carboxylate (R04031, EC 4.2.1.113). Catalysed by o-succinylbenzoate synthase: KKR91_14380.
(5) 2-Succinylbenzoate <=> 2-Succinylbenzoyl-CoA. ATP + 2-Succinylbenzoate + CoA <=> AMP + Diphosphate + 2-Succinylbenzoyl-CoA (R04030, EC 6.2.1.26). Catalysed by o-succinylbenzoate---CoA ligase: KKR91_14630.
(6) 2-Succinylbenzoyl-CoA <=> 1,4-Dihydroxy-2-naphthoyl-CoA. 2-Succinylbenzoyl-CoA <=> 1,4-Dihydroxy-2-naphthoyl-CoA + H2O (R07263, EC 4.1.3.36). Catalysed by naphthoate synthase: KKR91_14625.
(7) 1,4-Dihydroxy-2-naphthoyl-CoA <=> 1,4-Dihydroxy-2-naphthoate. Reaction R07262. No gene is listed for this step.
(8) 1,4-Dihydroxy-2-naphthoate + all-trans-Polyprenyl diphosphate <=> Demethylmenaquinol. all-trans-Polyprenyl diphosphate + 1,4-Dihydroxy-2-naphthoate <=> Demethylmenaquinol + Diphosphate + CO2 (R10757, EC 2.5.1.74). Catalysed by 1,4-dihydroxy-2-naphthoate polyprenyltransferase: KKR91_14635.
(9) Demethylmenaquinol <=> Menaquinol. Demethylmenaquinol + S-Adenosyl-L-methionine <=> Menaquinol + S-Adenosyl-L-homocysteine (R09736, EC 2.1.1.163). Catalysed by demethylmenaquinone methyltransferase / 2-methoxy-6-polyprenyl-1,4-benzoquinol methylase: KKR91_14235.

Phenylacetate degradation, phenylaxetate => acetyl-CoA/succinyl-CoA (module M00878, partly present):
(1) Phenylacetic acid <=> Phenylacetyl-CoA. ATP + Phenylacetic acid + CoA <=> AMP + Diphosphate + Phenylacetyl-CoA (R02539, EC 6.2.1.30). Catalysed by phenylacetate-CoA ligase: paaF (KKR91_14505).
(2) Phenylacetyl-CoA <=> 2-(1,2-Epoxy-1,2-dihydrophenyl)acetyl-CoA. Phenylacetyl-CoA + Oxygen + NADPH + H+ <=> 2-(1,2-Epoxy-1,2-dihydrophenyl)acetyl-CoA + H2O + NADP+ (R09838, EC 1.14.13.149). Catalysed by ring-1,2-phenylacetyl-CoA epoxidase subunit PaaA: paaA (KKR91_14470); ring-1,2-phenylacetyl-CoA epoxidase subunit PaaB: paaB (KKR91_14465); ring-1,2-phenylacetyl-CoA epoxidase subunit PaaC: paaC (KKR91_14460); ring-1,2-phenylacetyl-CoA epoxidase subunit PaaD: paaJ (KKR91_14455); ring-1,2-phenylacetyl-CoA epoxidase subunit PaaE: paaK (KKR91_14450).
(3) 2-(1,2-Epoxy-1,2-dihydrophenyl)acetyl-CoA <=> 2-Oxepin-2(3H)-ylideneacetyl-CoA. Reaction R09837. No gene is listed for this step.
(4) 2-Oxepin-2(3H)-ylideneacetyl-CoA <=> 3-Oxo-5,6-dehydrosuberyl-CoA semialdehyde. 2-Oxepin-2(3H)-ylideneacetyl-CoA + H2O <=> 3-Oxo-5,6-dehydrosuberyl-CoA semialdehyde (R09836, EC 3.3.2.12). Catalysed by oxepin-CoA hydrolase / 3-oxo-5,6-dehydrosuberyl-CoA semialdehyde dehydrogenase: paaZ (KKR91_14530).
(5) 3-Oxo-5,6-dehydrosuberyl-CoA semialdehyde <=> 3-Oxo-5,6-dehydrosuberyl-CoA. 3-Oxo-5,6-dehydrosuberyl-CoA semialdehyde + NADP+ + H2O <=> 3-Oxo-5,6-dehydrosuberyl-CoA + NADPH + H+ (R09820, EC 1.2.1.91). Catalysed by oxepin-CoA hydrolase / 3-oxo-5,6-dehydrosuberyl-CoA semialdehyde dehydrogenase: paaZ.
(6) 3-Oxo-5,6-dehydrosuberyl-CoA <=> 5-Carboxy-2-pentenoyl-CoA. Reaction R09839. No gene is listed for this step.
(7) 5-Carboxy-2-pentenoyl-CoA <=> (3S)-3-Hydroxyadipyl-CoA. 5-Carboxy-2-pentenoyl-CoA + H2O <=> (3S)-3-Hydroxyadipyl-CoA (R06942, EC 4.2.1.17). Catalysed by enoyl-CoA hydratase: KKR91_09735.
(8) (3S)-3-Hydroxyadipyl-CoA <=> 3-Oxoadipyl-CoA. (3S)-3-Hydroxyadipyl-CoA + NAD+ <=> 3-Oxoadipyl-CoA + NADH + H+ (R06941, EC 1.1.1.157). Catalysed by 3-hydroxybutyryl-CoA dehydrogenase: KKR91_14570.
(9) 3-Oxoadipyl-CoA <=> Succinyl-CoA. Succinyl-CoA + Acetyl-CoA <=> CoA + 3-Oxoadipyl-CoA (R00829, EC 2.3.1.16). Catalysed by acetyl-CoA acyltransferase: KKR91_07100, KKR91_06965.

Tryptophan biosynthesis, chorismate => tryptophan (module M00023, partly present):
(1) Chorismate <=> Anthranilate. Chorismate + Ammonia <=> Anthranilate + Pyruvate + H2O (R00985, EC 4.1.3.27). Catalysed by anthranilate synthase component I: KKR91_07575. Alternatively: Chorismate + L-Glutamine <=> Anthranilate + Pyruvate + L-Glutamate (R00986, EC 4.1.3.27). Catalysed by anthranilate synthase component I: KKR91_07575.
(2) Anthranilate <=> N-(5-Phospho-D-ribosyl)anthranilate. N-(5-Phospho-D-ribosyl)anthranilate + Diphosphate <=> Anthranilate + 5-Phospho-alpha-D-ribose 1-diphosphate (R01073, EC 2.4.2.18). Catalysed by anthranilate phosphoribosyltransferase: trpD (KKR91_09820).
(3) N-(5-Phospho-D-ribosyl)anthranilate <=> 1-(2-Carboxyphenylamino)-1-deoxy-D-ribulose 5-phosphate (R03509, EC 5.3.1.24). Catalysed by phosphoribosyl isomerase A: priA.
(4) 1-(2-Carboxyphenylamino)-1-deoxy-D-ribulose 5-phosphate <=> Indoleglycerol phosphate. 1-(2-Carboxyphenylamino)-1-deoxy-D-ribulose 5-phosphate <=> Indoleglycerol phosphate + CO2 + H2O (R03508, EC 4.1.1.48). Catalysed by indole-3-glycerol phosphate synthase: trpC (KKR91_07590).
(5) Indoleglycerol phosphate <=> L-Tryptophan. L-Serine + Indoleglycerol phosphate <=> L-Tryptophan + D-Glyceraldehyde 3-phosphate + H2O (R02722, EC 4.2.1.20). Catalysed by tryptophan synthase alpha chain: KKR91_07600; tryptophan synthase beta chain: trpB (KKR91_07595).

De novo pyrimidine biosynthesis, glutamine (+ PRPP) => UMP (module M00051, partly present):
(1) L-Glutamine <=> Carbamoyl phosphate. 2 ATP + L-Glutamine + HCO3- + H2O <=> 2 ADP + Orthophosphate + L-Glutamate + Carbamoyl phosphate (R00575, EC 6.3.5.5). Catalysed by carbamoyl-phosphate synthase large subunit: carB (KKR91_10145); carbamoyl-phosphate synthase small subunit: carA (KKR91_10150).
(2) Carbamoyl phosphate <=> N-Carbamoyl-L-aspartate. Carbamoyl phosphate + L-Aspartate <=> Orthophosphate + N-Carbamoyl-L-aspartate (R01397, EC 2.1.3.2). Catalysed by aspartate carbamoyltransferase catalytic subunit: KKR91_10165.
(3) N-Carbamoyl-L-aspartate <=> (S)-Dihydroorotate. (S)-Dihydroorotate + H2O <=> N-Carbamoyl-L-aspartate (R01993, EC 3.5.2.3). Catalysed by dihydroorotase: KKR91_10160.
(4) (S)-Dihydroorotate <=> Orotate. (S)-Dihydroorotate + Quinone <=> Orotate + Hydroquinone (R01868, EC 1.3.5.2). Catalysed by dihydroorotate dehydrogenase: KKR91_09885.
(5) Orotate + 5-Phospho-alpha-D-ribose 1-diphosphate <=> Orotidine 5'-phosphate. Orotidine 5'-phosphate + Diphosphate <=> Orotate + 5-Phospho-alpha-D-ribose 1-diphosphate (R01870, EC 2.4.2.10). Catalysed by orotate phosphoribosyltransferase: KKR91_00800.
(6) Orotidine 5'-phosphate <=> UMP. Orotidine 5'-phosphate <=> UMP + CO2 (R00965, EC 4.1.1.23). Catalysed by orotidine-5'-phosphate decarboxylase: pyrF (KKR91_10140).

Glyoxylate cycle (module M00012, partly present):
(1) Acetyl-CoA + Oxaloacetate <=> Citrate. Reaction R00351 (KKR91_12920, KKR91_06225), as in step 1 of module M00009.
(2) Citrate <=> cis-Aconitate. Reaction R01325 (KKR91_06930), as in step 2 of module M00009.
(3) cis-Aconitate <=> Isocitrate. Reaction R01900 (KKR91_06930), as in step 2 of module M00009.
(4) Isocitrate <=> Glyoxylate. Isocitrate <=> Succinate + Glyoxylate (R00479, EC 4.1.3.1). Catalysed by isocitrate/methylisocitrate lyase: aceA.
(5) Acetyl-CoA + Glyoxylate <=> (S)-Malate. (S)-Malate + CoA <=> Acetyl-CoA + H2O + Glyoxylate (R00472, EC 2.3.3.9). Catalysed by malate synthase: aceB (KKR91_01700), aceB (KKR91_16260).
(6) (S)-Malate <=> Oxaloacetate. Reaction R00342. No gene is listed for this step.

Trans-cinnamate degradation, trans-cinnamate => acetyl-CoA (module M00545, partly present):
(1) trans-Cinnamate <=> cis-3-(3-Carboxyethenyl)-3,5-cyclohexadiene-1,2-diol. trans-Cinnamate + Oxygen + NADH + H+ <=> cis-3-(3-Carboxyethenyl)-3,5-cyclohexadiene-1,2-diol + NAD+ (R06783, EC 1.14.12.19). Catalysed by 3-phenylpropionate/trans-cinnamate dioxygenase ferredoxin reductase component: KKR91_02010; 3-phenylpropionate/trans-cinnamate dioxygenase ferredoxin component: KKR91_15315.
(2) cis-3-(3-Carboxyethenyl)-3,5-cyclohexadiene-1,2-diol <=> trans-2,3-Dihydroxycinnamate. Reaction R06785. No gene is listed for this step.
(3) From the substrate of step 1: trans-Cinnamate <=> trans-3-Hydroxycinnamate. Reaction R06781. No gene is listed for this step.
(4) trans-3-Hydroxycinnamate <=> trans-2,3-Dihydroxycinnamate. trans-3-Hydroxycinnamate + Oxygen + NADH + H+ <=> trans-2,3-Dihydroxycinnamate + H2O + NAD+ (R06787, EC 1.14.13.127). Catalysed by 3-(3-hydroxy-phenyl)propionate hydroxylase: KKR91_13945, KKR91_13995.
(5) trans-2,3-Dihydroxycinnamate <=> 2-Hydroxy-6-ketononatrienedioate. trans-2,3-Dihydroxycinnamate + Oxygen <=> 2-Hydroxy-6-ketononatrienedioate (R06788, EC 1.13.11.16). Catalysed by 2,3-dihydroxyphenylpropionate 1,2-dioxygenase: KKR91_14020.
(6) 2-Hydroxy-6-ketononatrienedioate <=> 2-Hydroxy-2,4-pentadienoate. 2-Hydroxy-6-ketononatrienedioate + H2O <=> 2-Hydroxy-2,4-pentadienoate + Fumarate (R06789, EC 3.7.1.14). Catalysed by 2-hydroxy-6-oxonona-2,4-dienedioate hydrolase: KKR91_14015.
(7) 2-Hydroxy-2,4-pentadienoate <=> 4-Hydroxy-2-oxopentanoate. 2-Hydroxy-2,4-pentadienoate + H2O <=> 4-Hydroxy-2-oxopentanoate (R02601, EC 4.2.1.80). Catalysed by 2-keto-4-pentenoate hydratase: KKR91_14010.
(8) 4-Hydroxy-2-oxopentanoate <=> Acetaldehyde. Reaction R00750. No gene is listed for this step.
(9) Acetaldehyde <=> Acetyl-CoA. Reaction R00228. No gene is listed for this step.

Trehalose biosynthesis, D-glucose-1P => trehalose (module M00565, partly present):
(1) D-Glucose 1-phosphate <=> ADP-glucose. ATP + D-Glucose 1-phosphate <=> Diphosphate + ADP-glucose (R00948, EC 2.7.7.27). Catalysed by glucose-1-phosphate adenylyltransferase: glgC (KKR91_09130), KKR91_15230.
(2) ADP-glucose <=> Amylose. Reaction R02421. No gene is listed for this step.
(3) Amylose <=> Starch (R02110, EC 2.4.1.18). Catalysed by 1,4-alpha-glucan branching enzyme: glgB (KKR91_02450).
(4) Starch <=> Maltodextrin. Starch + n H2O <=> (n+1) Maltodextrin (R11261, EC 3.2.1.68). Catalysed by isoamylase: glgX (KKR91_02430), glgX (KKR91_13290).
(5) Maltodextrin <=> 1-alpha-D-[(1->4)-alpha-D-Glucosyl](n-1)-alpha-D-glucopyranoside (R01824, EC 5.4.99.15). Catalysed by (1->4)-alpha-D-glucan 1-alpha-D-glucosylmutase: treY (KKR91_13285).
(6) 1-alpha-D-[(1->4)-alpha-D-Glucosyl](n-1)-alpha-D-glucopyranoside <=> alpha,alpha-Trehalose. 1-alpha-D-[(1->4)-alpha-D-Glucosyl](n-1)-alpha-D-glucopyranoside + H2O <=> alpha,alpha-Trehalose + Maltodextrin (R11256, EC 3.2.1.141). Catalysed by maltooligosyltrehalose trehalohydrolase: treZ (KKR91_13280).

Pyrimidine degradation, uracil => beta-alanine, thymine => 3-aminoisobutanoate (module M00046, partly present):
(1) Uracil <=> 5,6-Dihydrouracil. Reaction R00978 or R00977. No gene is listed for this step.
(2) 5,6-Dihydrouracil <=> 3-Ureidopropionate. 5,6-Dihydrouracil + H2O <=> 3-Ureidopropionate (R02269, EC 3.5.2.2). Catalysed by dihydropyrimidinase: hydA (KKR91_03275).
(3) 3-Ureidopropionate <=> beta-Alanine. 3-Ureidopropionate + H2O <=> beta-Alanine + CO2 + Ammonia (R00905, EC 3.5.1.6). Catalysed by beta-ureidopropionase: KKR91_03270; beta-ureidopropionase / N-carbamoyl-L-amino-acid hydrolase: KKR91_05315.
(4) New starting compound: Thymine <=> (R)-5,6-Dihydrothymine. Reaction R01415 or R11026. No gene is listed for this step.
(5) (R)-5,6-Dihydrothymine <=> (R)-3-Ureidoisobutyrate. (R)-5,6-Dihydrothymine + H2O <=> (R)-3-Ureidoisobutyrate (R03055, EC 3.5.2.2). Catalysed by dihydropyrimidinase: hydA.
(6) (R)-3-Ureidoisobutyrate <=> (R)-3-Amino-2-methylpropanoate. (R)-3-Ureidoisobutyrate + H2O <=> (R)-3-Amino-2-methylpropanoate + CO2 + Ammonia (R04666, EC 3.5.1.6). Catalysed by beta-ureidopropionase: KKR91_03270; beta-ureidopropionase / N-carbamoyl-L-amino-acid hydrolase: KKR91_05315.

ADP-LDmanHep biosynthesis, sedoheptulose-7P => ADP-LDmanHep (module M00064, partly present):
(1) Sedoheptulose 7-phosphate <=> D-glycero-beta-D-manno-Heptose 7-phosphate (R05645, EC 5.3.1.28). Catalysed by D-sedoheptulose 7-phosphate isomerase: KKR91_16595.
(2) D-glycero-beta-D-manno-Heptose 7-phosphate <=> D-glycero-beta-D-manno-Heptose 1,7-bisphosphate. ATP + D-glycero-beta-D-manno-Heptose 7-phosphate <=> ADP + D-glycero-beta-D-manno-Heptose 1,7-bisphosphate (R05646, EC 2.7.1.167). Catalysed by D-beta-D-heptose 7-phosphate kinase / D-beta-D-heptose 1-phosphate adenosyltransferase: KKR91_16600, rfaE2 (KKR91_16620).
(3) D-glycero-beta-D-manno-Heptose 1,7-bisphosphate <=> D-glycero-beta-D-manno-Heptose 1-phosphate. D-glycero-beta-D-manno-Heptose 1,7-bisphosphate + H2O <=> D-glycero-beta-D-manno-Heptose 1-phosphate + Orthophosphate (R05647, EC 3.1.3.82). Catalysed by D-glycero-D-manno-heptose 1,7-bisphosphate phosphatase: KKR91_16575.
(4) D-glycero-beta-D-manno-Heptose 1-phosphate <=> ADP-D-glycero-beta-D-manno-heptose. ATP + D-glycero-beta-D-manno-Heptose 1-phosphate <=> Diphosphate + ADP-D-glycero-beta-D-manno-heptose (R05644, EC 2.7.7.70). Catalysed by D-beta-D-heptose 7-phosphate kinase / D-beta-D-heptose 1-phosphate adenosyltransferase: KKR91_16600, rfaE2.
(5) ADP-D-glycero-beta-D-manno-heptose <=> ADP-L-glycero-beta-D-manno-heptose. Reaction R05176. No gene is listed for this step.

Pantothenate biosynthesis, valine/L-aspartate => pantothenate (module M00119, partly present):
(1) L-Valine <=> 3-Methyl-2-oxobutanoic acid. Reaction R01214 (KKR91_11540), as in step 5 of module M00019.
(2) 3-Methyl-2-oxobutanoic acid <=> 2-Dehydropantoate. 5,10-Methylenetetrahydrofolate + 3-Methyl-2-oxobutanoic acid + H2O <=> Tetrahydrofolate + 2-Dehydropantoate (R01226, EC 2.1.2.11). Catalysed by 3-methyl-2-oxobutanoate hydroxymethyltransferase: panB (KKR91_06660).
(3) 2-Dehydropantoate <=> (R)-Pantoate. Reaction R02472. No gene is listed for this step.
(4) New starting compound: L-Aspartate <=> beta-Alanine. L-Aspartate <=> beta-Alanine + CO2 (R00489, EC 4.1.1.15). Catalysed by glutamate decarboxylase: KKR91_09595.
(5) (R)-Pantoate + beta-Alanine <=> Pantothenate. ATP + (R)-Pantoate + beta-Alanine <=> AMP + Diphosphate + Pantothenate (R02473, EC 6.3.2.1). Catalysed by pantoate--beta-alanine ligase: panC (KKR91_00480).

Fatty acid biosynthesis, initiation (module M00082, partly present):
(1) Acetyl-CoA <=> Malonyl-CoA. ATP + Acetyl-CoA + HCO3- <=> ADP + Orthophosphate + Malonyl-CoA (R00742, EC 6.4.1.2). Catalysed by acetyl-CoA/propionyl-CoA/long-chain acyl-CoA carboxylase, biotin carboxylase, biotin carboxyl carrier protein: KKR91_03450, KKR91_05145.
(2) Malonyl-CoA <=> Malonyl-[acyl-carrier protein]. Malonyl-CoA + Acyl-carrier protein <=> CoA + Malonyl-[acyl-carrier protein] (R01626, EC 2.3.1.39). Catalysed by [acyl-carrier-protein] S-malonyltransferase: KKR91_11095.
(3) From the substrate of step 1: Acetyl-CoA <=> Acetyl-[acyl-carrier protein]. Reaction R01624. No gene is listed for this step.
(4) Acetyl-[acyl-carrier protein] + Malonyl-[acyl-carrier protein] <=> Acetoacetyl-[acp]. Acetyl-[acyl-carrier protein] + Malonyl-[acyl-carrier protein] <=> Acetoacetyl-[acp] + CO2 + Acyl-carrier protein (R04355, EC 2.3.1.179). Catalysed by 3-oxoacyl-[acyl-carrier-protein] synthase II: fabF (KKR91_11110).
* Alternative to steps 3-4: Acetyl-CoA + Malonyl-[acyl-carrier protein] <=> Acetoacetyl-[acp]. Acetyl-CoA + Malonyl-[acyl-carrier protein] <=> Acetoacetyl-[acp] + CoA + CO2 (R10707, EC 2.3.1.180). Catalysed by 3-oxoacyl-[acyl-carrier-protein] synthase III: KKR91_11100.

Molybdenum cofactor biosynthesis, GTP => molybdenum cofactor (module M00880, partly present):
(1) GTP <=> (8S)-3',8-Cyclo-7,8-dihydroguanosine 5'-triphosphate. GTP + S-Adenosyl-L-methionine + Reduced acceptor <=> (8S)-3',8-Cyclo-7,8-dihydroguanosine 5'-triphosphate + 5'-Deoxyadenosine + L-Methionine + Acceptor (R09394, EC 4.1.99.22). Catalysed by GTP 3',8-cyclase: moaA (KKR91_05770).
(2) (8S)-3',8-Cyclo-7,8-dihydroguanosine 5'-triphosphate <=> Precursor Z. (8S)-3',8-Cyclo-7,8-dihydroguanosine 5'-triphosphate + H2O <=> Precursor Z + Diphosphate (R11372, EC 4.6.1.17). Catalysed by cyclic pyranopterin monophosphate synthase: moaC (KKR91_05800).
(3) Precursor Z <=> Molybdopterin. Precursor Z + 2 Thiocarboxy-[sulfur-carrier protein] <=> Molybdopterin + 2 Sulfur-carrier protein (R09395, EC 2.8.1.12). Catalysed by molybdopterin synthase catalytic subunit: KKR91_05810.
(4) Molybdopterin <=> Adenylated molybdopterin. Reaction R09726. No gene is listed for this step.
